Vitamin B2 metabolism in Rudanella lutea DSM 19387
Subsystem of AGORA 1.03 Rudanella lutea DSM 19387, a genome-scale metabolic model of Rudanella lutea DSM 19387. It holds 15 reactions and 14 genes.

- D-ribulose 5-phosphate(2-) -> 3,4-dihydroxy-2-butanone 4-phosphate + Formate + proton in the cytosol. 3,4-Dihydroxy-2-butanone-4-phosphate synthase (EC 4.1.99.12), encoded by 1089547.3.peg.1634.
- 4-(1-D-Ribitylamino)-5-aminouracil + 3,4-dihydroxy-2-butanone 4-phosphate -> 6,7-Dimethyl-8-(1-D-ribityl)lumazine + 2 Water + hydrogenphosphate in the cytosol. riboflavin synthase (EC 2.5.1.78, 2.5.1.9), encoded by 1089547.3.peg.2948.
- 2 6,7-Dimethyl-8-(1-D-ribityl)lumazine -> 4-(1-D-Ribitylamino)-5-aminouracil + Riboflavin in the cytosol. riboflavin synthase (EC 2.5.1.9), encoded by 1089547.3.peg.4553.
- proton + Nicotinamide adenine dinucleotide - reduced + Riboflavin -> Nicotinamide adenine dinucleotide + Reduced riboflavin in the cytosol. flavin reductase (NAD) (EC 1.5.1.36, 1.5.1.41), encoded by g.29244.CDS.1703.
- ATP + Riboflavin -> ADP + FMN + proton in the cytosol. Riboflavin Kinase (EC 2.7.1.26), encoded by 1089547.3.peg.1554.
- ATP + FMN + proton -> Flavin adenine dinucleotide oxidized + Diphosphate in the cytosol. FMN Adenylyltransferase (EC 2.7.7.2), encoded by 1089547.3.peg.1554.
- 4 Fe2+ + 4 proton + O2 -> 4 Fe3+ + 2 Water in the cytosol. Ferroxidase (EC 1.16.3.1), encoded by g.29244.CDS.3338.
- GTP + 3 Water -> 2,5-Diamino-6-hydroxy-4-(5-phosphoribosylamino)-pyrimidine + Formate + 2 proton + Diphosphate in the cytosol. GTP cyclohydrolase II, encoded by g.29244.CDS.1486.
- 2,5-Diamino-6-hydroxy-4-(5-phosphoribosylamino)-pyrimidine + Water + proton -> 5-Amino-6-(5-phosphoribosylamino)uracil + Ammonium in the cytosol. diaminohydroxyphosphoribosylaminopyrimidine deaminase, encoded by (g.29244.CDS.3371 and g.29244.CDS.3371) or g.29244.CDS.4780.
- 5-Amino-6-(5-phosphoribosylamino)uracil + proton + Nicotinamide adenine dinucleotide phosphate - reduced -> 5-Amino-6-(5-phosphoribitylamino)uracil + Nicotinamide adenine dinucleotide phosphate in the cytosol. 5-amino-6-(5-phosphoribosylamino)uracil reductase (EC 1.1.1.193), encoded by 1089547.3.peg.3463.
- 5-Amino-6-(5-phosphoribitylamino)uracil + Water -> 4-(1-D-Ribitylamino)-5-aminouracil + hydrogenphosphate in the cytosol. pyrimidine phosphatase (EC 3.1.3.-, 3.1.3.104), encoded by unknown gene.
- GTP + 3 Water -> 2,5-Diamino-6-(ribosylamino)-4-(3H)-pyrimidinone 5-phosphate + Formate + 2 proton + Diphosphate in the cytosol. GTP cyclohydrolase II (25drapp) (EC 3.5.4.25), encoded by 1089547.3.peg.1634.
- 2,5-Diamino-6-(ribosylamino)-4-(3H)-pyrimidinone 5-phosphate + Water + proton -> 5-Amino-6-(5-phosphoribosylamino)uracil + Ammonium in the cytosol. diaminohydroxyphosphoribosylaminopryrimidine deaminase (25drapp) (EC 3.5.4.26), encoded by 1089547.3.peg.3463.
- ATP + GTP -> AMP + Guanosine 3-diphosphate 5-triphosphate + proton in the cytosol. GTP diphosphokinase (EC 2.7.6.5), encoded by g.29244.CDS.4739.
- Water + NMN -> hydrogenphosphate + N-Ribosylnicotinamide in the cytosol. 5-Nucleotidase (dTMP) (EC 3.1.3.35, 3.1.3.5, 3.1.3.89), encoded by g.29244.CDS.2564 or g.29244.CDS.3957 or g.29244.CDS.2887.

Genes: 1089547.3.peg.3463, 1089547.3.peg.1634, g.29244.CDS.3371, g.29244.CDS.4780, g.29244.CDS.3338, g.29244.CDS.1703, 1089547.3.peg.1554, g.29244.CDS.1486, g.29244.CDS.4739, g.29244.CDS.2564, g.29244.CDS.3957, g.29244.CDS.2887, 1089547.3.peg.2948, 1089547.3.peg.4553